One subsystem of AGORA2 Streptococcus thermophilus LMG 18311, a genome-scale metabolic model of Streptococcus thermophilus LMG 18311, version 2.01: 5 reactions and 4 genes.

1. N-acetylglutamate synthase, EC 2.3.1.1
   Acetyl-CoA + L-glutamate -> N-acetyl-L-glutamate(2-) + CoA + H+  (cytosol)
   Genes: 264199.4.468_19_1.peg or 264199.4.468_19_1.peg

2. Acetylornithine deacetylase, reversible, EC 3.5.1.14, 3.5.1.16
   N(2)-acetyl-L-ornithine + H2O <-> Acetate + Ornithine  (cytosol)
   Genes: 264199.4.470_8.peg

3. ornithine carbamoyltransferase, EC 2.1.3.3
   Carbamoyl phosphate + Ornithine <-> L-citrulline + H+ + phosphate  (cytosol)
   Genes: 264199.4.611_21.peg

4. N-acetyl-g-glutamyl-phosphate reductase, EC 1.2.1.38
   2-acetamido-5-oxopentanoate + NADP+ + phosphate <-> N-acetyl-L-gamma-glutamyl phosphate(3-) + H+ + NADPH  (cytosol)
   Genes: 264199.4.469_5.peg

5. L-Glutamate 5-Semialdehyde Dehydratase (Spontaneous)
   L-Glutamate 5-semialdehyde -> 1-Pyrroline-5-carboxylate + H2O + H+  (cytosol)

Subsystem: Urea cycle